Diterpenoid biosynthesis in an organism or community that the file does not name
Subsystem of Model Exported from COBRA Toolbox (emilpaulitz/PCM), a genome-scale metabolic model of an organism or community that the file does not name. It holds 6 reactions and 2 genes.

reaction | equation | compartment | EC | gene rule | PMID
R02068: ent-copalyl-diphosphate lyase | 3 H+, proton + Geranylgeranyl_diphosphate + 28.708 prot_Q38802 → ent-Copalyl diphosphate | chloroplast | 5.5.1.13 | At4g02780 | -
R05092: ent-copalyl-diphosphate diphosphate-lyase | ent-Copalyl diphosphate + 1140.23 prot_Q9SAK2 → Diphosphate, Pyrophosphate + 3 H+, proton + ent-Kaurene | chloroplast | 4.2.3.19 | At1g79460 | -
R06312: 9alpha-copalyl-diphosphate lyase (decyclizing) | 3 H+, proton + Geranylgeranyl_diphosphate + 0.447296 prot_standard → 9alpha-Copalyl diphosphate | chloroplast | 5.5.1.14 | - | -
R09117: 9alpha-copalyl-diphosphate diphosphate-lyase (9beta-pimara-7,15-diene-forming) | 9alpha-Copalyl diphosphate + 0.447296 prot_standard → Diphosphate, Pyrophosphate + 3 H+, proton + 9beta-Pimara-7,15-diene | chloroplast | 4.2.3.35 | - | -
R09120: ent-copalyl-diphosphate diphosphate-lyase [ent-sandaracopimara-8(14),15-diene-forming] | ent-Copalyl diphosphate + 0.447296 prot_standard → Diphosphate, Pyrophosphate + 3 H+, proton + (+)-Sandaracopimaradiene | chloroplast | 4.2.3.29 | - | -
R09903: ent-copalyl-diphosphate diphosphate-lyase (cyclizing, ent-isokaurene-forming) | ent-Copalyl diphosphate + 0.447296 prot_standard → Diphosphate, Pyrophosphate + 3 H+, proton + ent-Isokaurene | chloroplast | 4.2.3.103 | - | -

Genes: At4g02780, At1g79460